nitrate reduction V (assimilatory) in Pseudomonas putida KT2440
Subsystem of Generated from BioCyc Pathway/Genome Database (SystemsBioinformatics/pub-data), a genome-scale metabolic model of Pseudomonas putida KT2440. It holds 3 reactions and 2 genes.

- nitrate + NADPH + H+ => nitrite + NADP+ + H2O in the CCO-CYTOSOL. NADPH:nitrate oxidoreductase (EC 1.7.1.3), encoded by PP_1703. BIOCYC: NITRATE-REDUCTASE-NADPH-RXN
- nitrite + 3 NADH + 5 H+ => ammonium + 3 NAD+ + 2 H2O in the CCO-CYTOSOL. RXN0-6377-AMMONIUM/NAD/WATER//NITRITE/NADH/PROTON.40. (EC 1.7.1.4), encoded by PP_1705. BIOCYC: RXN0-6377
- nitrite + 3 NADPH + 5 H+ => 3 NADP+ + ammonium + 2 H2O in the CCO-CYTOSOL. RXN0-6377-AMMONIUM/NADP/WATER//NITRITE/NADPH/PROTON.42. (EC 1.7.1.4), encoded by PP_1705. BIOCYC: RXN0-6377